Reactions with no subsystem in Legionella steelei
Subsystem of 947033.5 (emmamglass/ProbioticsAndWomensHealth), a genome-scale metabolic model of Legionella steelei. It holds 100 reactions and 158 genes.
Gene identifiers with a prefix, such as lcj:NCTC11976_01067, appear to be sequence matches in KEGG and can belong to other species.

1. ATP:N-acetyl-D-glucosamine 1-phosphotransferase (rxn15882_c), EC 2.7.1.162
   ATP + N-Acetyl-beta-D-glucosamine <-> ADP + 2-acetamido-2-deoxy-1-O-phosphonato-alpha-D-glucopyranose + H+  (cytosol)
   Genes: lcj:NCTC11976_01067 or brn:D1F64_02115

2. Pled (rxn26310_c), EC 2.7.7.65
   2 GTP <-> 2 PPi + cdiGMP + 2 H+  (cytosol)
   Genes: paco:AACT_2886 or cvc:BKX93_14985 or aar:Acear_0873 or can:Cyan10605_0790 or iod:EJO50_16385 or thp:BG95_02425 or caby:Cabys_1654 or eaa:I862_02625 or gba:J421_2715 or cale:FDN13_13375 or pace:A6070_10080 or abs:AZOBR_p130136 or azi:AzCIB_3167 or nde:NIDE0390 or hahe:ENC22_03535 or gca:Galf_0122 or apai:APAC_0499 or gph:GEMMAAP_03145 or tmo:TMO_2559 or mhor:MSHOH_2111 or fgg:FSB75_09435

3. Phosphodiesterase (Misleading) (rxn26073_c), EC 3.1.4.52
   H2O + cdiGMP <-> 5'-Phosphoguanylyl(3'->5')guanosine + H+  (cytosol)
   Genes: ect:ECIAI39_4563 or gxl:H845_1457 or salh:HMF8227_02526 or mad:HP15_p187g91 or kna:B0W47_00965 or saly:E8E00_16100 or lew:DAI21_21145 or van:VAA_03252

4. dTDPglucose 4-epimerase (rxn32605_c), EC 5.1.3.2
   dTDPglucose <-> dTDP-galactose  (cytosol)
   Genes: pth:PTH_1101 or dfo:Dform_01832 or ppsc:EHS13_20945 or mtu:Rv0806c or raq:Rahaq2_0606 or hax:BALOs_1232

5. Se-Adenosylselenohomocysteine hydrolase (rxn03378_c), EC 3.3.1.1
   Se-Adenosylselenohomocysteine + H2O <-> Selenohomocysteine + Adenosine  (cytosol)
   Genes: lcj:NCTC11976_01890 or lcj:NCTC11976_03039 or aeo:O23A_p1958

6. tRNA-guanine:queuine tRNA-ribosyltransferase (rxn06485_c), EC 2.4.2.29
   Base Q + tRNA guanine <-> tRNA queuine + Guanine  (cytosol)
   Genes: lcj:NCTC11976_01715 or lcj:NCTC11976_00280 or psf:PSE_3210

7. NADH:(quinone-acceptor) oxidoreductase (rxn06429_c), EC 1.6.5.2
   Vitamin K + NADH + H+ <-> Reduced Vitamin K + NAD  (cytosol)
   Genes: dat:HRM2_16600 or esj:SJ05684_b55300 or lcj:NCTC11976_03112

8. Aconitate Hydratase, Glyoxysome (rxn35518_c), EC 4.2.1.3
   Citrate <-> Isocitrate  (cytosol)
   Genes: asip:AQUSIP_23880 or lcj:NCTC11976_02324 or hyf:DTO96_101282 or lcj:NCTC11976_01051

9. O3-Acetyl-L-serine acetate-lyase (adding hydrogen sulfide) (rxn33241_c), EC 2.5.1.47, 2.5.1.49
   H2S2O3 + O-Acetyl-L-serine + trdrd <-> Sulfite + L-Cysteine + trdox + Acetate + H+  (cytosol)
   Genes: pfla:Pflav_073950 or lcj:NCTC11976_00733

10. acetyl-[acyl-carrier-protein]: malonateS-[acyl-carrier-protein]transferase (rxn14087_c), EC 2.3.1.187
   Malonate + H+ + Acetyl-ACP <-> Acetate + Malonyl-acyl-carrierprotein-  (cytosol)
   Genes: lcj:NCTC11976_03090

11. Hydrogen Sulfide Nadp Oxidoreductase (rxn31408_c)
   3 H2O + NADP + H2S <-> NADPH + 5 H+ + Sulfite  (cytosol)
   Genes: dpg:DESPIGER_1696 or dja:HY57_08915 or fra:Francci3_4498

12. Protein biosynthesis (protein_rxn)
   0.5 L-Alanine + 0.25 L-Arginine + 0.5 L-Asparagine + 0.5 L-Aspartate + 0.05 L-Cysteine + 0.25 L-Glutamine + 0.5 L-Glutamate + 0.5 Glycine + 0.05 L-Histidine + 0.5 L-Isoleucine + 0.5 L-Leucine + 0.5 L-Lysine + 0.25 L-Methionine + 0.5 L-Phenylalanine + 0.25 L-Proline + 0.5 L-Serine + 0.5 L-Threonine + 0.05 L-Tryptophan + 0.25 L-Tyrosine + 0.5 L-Valine + H2O + 20 ATP -> Protein biosynthesis + 20 ADP + 20 Phosphate  (cytosol)

13. Biomass Reaction (biomass_GmNeg)
   0.4 Protein biosynthesis + 0.15 RNA transcription + 0.05 DNA replication + 0.05 Lipid + 0.2 Cofactor Pool + 20 H2O + 20 ATP -> Biomass + 20 ADP + 20 Phosphate  (cytosol)

14. 2-Acylglycerol Acylhydrolase (rxn00984_c), EC 3.1.1.23
   2-Glyceride + H2O <-> Glycerol + Carboxylic acid + H+  (cytosol)
   Genes: mad:HP15_3229

15. Monocarboxylic acid amide amidohydrolase (rxn06522_c), EC 3.5.1.4
   Monocarboxylic acid amide + H2O <-> NH3 + Carboxylic acid  (cytosol)
   Genes: lha:LHA_1651 or lagg:B0E33_10030 or vei:Veis_0353 or lcj:NCTC11976_01805 or lcj:NCTC11976_02304 or fbt:D770_25305

16. cardiolipin synthase (periplasmic, n-C18:0) (rxn08231_c)
   2 Phosphatidylglycerol dioctadecanoyl <-> Glycerol + cardiolipin tetraoctadecanoyl  (cytosol)

17. cardiolipin hydrolase (periplasm, n-C18:0) (rxn08224_c)
   cardiolipin tetraoctadecanoyl + H2O <-> 1,2-dioctadecanoyl-sn-glycerol 3-phosphate + Phosphatidylglycerol dioctadecanoyl  (cytosol)

18. Phospholipase A1 (phosphatidate, n-C18:0) (periplasm) (rxn09128_c), EC 3.1.1.32
   H2O + 1,2-dioctadecanoyl-sn-glycerol 3-phosphate <-> H+ + ocdca + 2-octadecanoyl-sn-glycerol 3-phosphate  (cytosol)

19. Lysophospholipase L2 (2-acylglycerophosphotidate, n-C18:0) (rxn08822_c), EC 3.1.1.5
   2-octadecanoyl-sn-glycerol 3-phosphate + H2O <-> ocdca + 2 H+ + Glycerol-3-phosphate  (cytosol)

20. Lysophospholipase L2 (2-acylglycerophosphotidate, n-C16:0) (rxn08820_c), EC 3.1.1.5
   2-hexadecanoyl-sn-glycerol 3-phosphate + H2O <-> 2 H+ + Glycerol-3-phosphate + Palmitate  (cytosol)

21. Phosphatidylglycerol synthase (n-C16:0) (rxn09111_c), EC 2.7.8.5
   CDP-1,2-dihexadecanoylglycerol + Glycerol-3-phosphate <-> Phosphatidylglycerophosphate dihexadecanoyl + CMP  (cytosol)

22. Lipid composition (lipid_rxn)
   0.005 Phosphatidylglycerophosphate ditetradecanoyl + 0.005 Phosphatidylglycerophosphate dihexadecanoyl + 0.005 Phosphatidylglycerol dioctadecanoyl + 0.005 Diglucosyl-1,2 dipalmitoylglycerol + 0.005 Diglucosyl-1,2 dimyristoylglycerol + 0.005 Monoglucosyl-1,2 dipalmitoylglycerol + 0.005 Monoglucosyl-1,2 dimyristoylglycerol -> Lipid  (cytosol)

23. glycerol-3-phosphate acyltransferase (C14:0) (rxn08547_c), EC 2.3.1.15
   Glycerol-3-phosphate + Myristoyl-ACP <-> 1-tetradecanoyl-sn-glycerol 3-phosphate + ACP  (cytosol)

24. 1-tetradecanoyl-sn-glycerol 3-phosphate O-acyltransferase (n-C14:0) (rxn08084_c), EC 2.3.1.51
   1-tetradecanoyl-sn-glycerol 3-phosphate + H+ + Myristoyl-ACP <-> 1,2-ditetradecanoyl-sn-glycerol 3-phosphate + ACP  (cytosol)

25. diacylglycerol kinase (n-C14:0) (rxn08295_c), EC 2.7.1.107
   1,2-Diacyl-sn-glycerol ditetradecanoyl + ATP <-> 1,2-ditetradecanoyl-sn-glycerol 3-phosphate + ADP  (cytosol)

26. CDP-Diacylglycerol pyrophostatase (n-C14:0) (rxn08200_c), EC 3.6.1.26
   CDP-1,2-ditetradecanoylglycerol + H2O <-> CMP + H+ + 1,2-ditetradecanoyl-sn-glycerol 3-phosphate  (cytosol)

27. Phosphatidylglycerol synthase (n-C14:0) (rxn09109_c), EC 2.7.8.5
   Glycerol-3-phosphate + CDP-1,2-ditetradecanoylglycerol <-> CMP + Phosphatidylglycerophosphate ditetradecanoyl  (cytosol)

28. Phospholipase A1 (phosphatidate, n-C16:0) (periplasm) (rxn09126_c), EC 3.1.1.32
   H2O + 1,2-dihexadecanoyl-sn-glycerol 3-phosphate <-> H+ + Palmitate + 2-hexadecanoyl-sn-glycerol 3-phosphate  (cytosol)

29. CTP:tRNA cytidylyltransferase (rxn16221_c), EC 2.7.7.72
   CTP + tRNA with a 3' cytidine <-> tRNA with a 3' CC + PPi + H+  (cytosol)
   Genes: bbat:Bdt_1797 or lcj:NCTC11976_02511 or lcj:NCTC11976_00293 or tbd:Tbd_2360 or dae:Dtox_0608

30. ATP:tRNA adenylyltransferase (rxn16223_c), EC 2.7.7.72
   tRNA with a 3' CC + ATP <-> tRNA with a 3' CCA end + PPi + H+  (cytosol)
   Genes: bbat:Bdt_1797 or lcj:NCTC11976_02511 or lcj:NCTC11976_00293 or tbd:Tbd_2360 or dae:Dtox_0608

31. ATP:adenylylsulfate 3'-phosphotransferase (rxn03372_c), EC 2.7.1.25
   Adenylylselenate + ATP <-> 3'-Phosphoadenylylselenate + ADP + H+  (cytosol)
   Genes: brk:CWS35_01960 or nio:NITINOP_1277 or bgz:XH91_06245 or pmob:HG718_01310 or taz:TREAZ_1731

32. (S)-2-Acetolactate pyruvate-lyase (carboxylating) (rxn34626_c), EC 2.2.1.6
   2-Hydroxyethyl-ThPP + Pyruvate <-> (2S)-2-hydroxy-2-methyl-3-oxobutanoate + TPP  (cytosol)
   Genes: rub:GBA63_11955 or lcj:NCTC11976_00944

33. (S)-2-Aceto-2-hydroxybutanoate pyruvate-lyase (carboxylating) (rxn31792_c), EC 2.2.1.6
   2-Oxobutyrate + 2-Hydroxyethyl-ThPP <-> 2-Aceto-2-hydroxybutanoate + TPP  (cytosol)
   Genes: rub:GBA63_11955 or lcj:NCTC11976_00944

34. 2-Acetolactate pyruvate-lyase (carboxylating) (rxn33391_c), EC 2.2.1.6
   Pyruvate + 2-Hydroxyethyl-ThPP <-> TPP + ALCTT  (cytosol)
   Genes: rub:GBA63_11955 or lcj:NCTC11976_00944

35. Lumped Isoleucine Synthesis (rxn33937_c), EC 1.1.1.86, 4.2.1.9
   NADPH + H+ + 2-Aceto-2-hydroxybutanoate <-> H2O + NADP + 3MOP  (cytosol)

36. R05659 (rxn15544_c)
   2-Inosose -> D-2,3-Diketo 4-deoxy-epi-inositol + H2O  (cytosol)
   Genes: lcj:NCTC11976_00893

37. N-Acetylmuramoyl-Ala amidohydrolase (rxn02875_c), EC 3.5.1.28
   N-Acetylmuramoyl-Ala + H2O <-> N-Acetyl-D-muramoate + L-Alanine  (cytosol)
   Genes: ssr:SALIVB_1124 or strr:EKD16_20605 or serw:FY030_05705 or lcj:NCTC11976_00256 or btf:YBT020_06015 or bht:DIC78_03260 or thet:F1847_00260 or fbe:FF125_08875

38. (R)-3-Amino-2-Methylpropionate--Pyruvate Aminotransferase (rxn27522_c), EC 2.6.1.40
   D-3-Amino-isobutanoate + Pyruvate <-> (2S)-2-methyl-3-oxopropanoate + L-Alanine  (cytosol)
   Genes: lcj:NCTC11976_02502

39. 1.3.1.10-RXN (rxn37889_c), EC 1.3.1.104, 1.3.1.39
   Acyl-[acyl-carrier protein] + NADP <-> trans-2,3-Dehydroacyl-[acyl-carrier protein] + NADPH + H+  (cytosol)
   Genes: lfa:LFA_2995 or lfa:LFA_pA0057 or lcj:NCTC11976_01851 or llo:LLO_0314 or lcj:NCTC11976_01126

40. Methanol Hydrogen Peroxide Oxidoreductase (rxn31397_c), EC 1.11.1.21, 1.11.1.6, 1.11.1.7
   Methanol + H2O2 -> Formaldehyde + 2 H2O  (cytosol)
   Genes: lpf:lpl2313

41. N-acyl-L-homoserine-lactone lactonohydrolase (rxn14399_c), EC 3.1.1.81
   N-Acyl-L-homoserine lactone + H2O <-> N-Acyl-L-homoserine + H+  (cytosol)
   Genes: slp:Slip_0667

42. 4-amino-4-deoxy-alpha-L-arabinopyranosyl ditrans,octacis-undecaprenyl phosphate:KDO2-lipid A 4-amino-4-deoxy-alpha-L-arabinopyranosyltransferase (rxn16623_c), EC 2.4.2.43
   kdo2-lipid a + Undecaprenyl phosphate alpha-L-Ara4N <-> alpha-Kdo-(2->4)-alpha-Kdo-(2->6)-[4-P-L-Ara4N]-lipid A + (2Z,6Z,10Z,14Z,18Z,22Z,26Z,30Z,34E,38E)-3,7,11,15,19,23,27,31,35,39,43-undecamethyltetratetraconta-2,6,10,14,18,22,26,30,34,38,42-undecaen-1-yl phosphate  (cytosol)
   Genes: glo:Glov_3271

43. Undecaprenyl Phosphate-Alpha-L-Ara4N Transferase (rxn22826_c), EC 2.4.2.43
   Lipid IV(A) + Undecaprenyl phosphate alpha-L-Ara4N <-> Lipid IIA + (2Z,6Z,10Z,14Z,18Z,22Z,26Z,30Z,34E,38E)-3,7,11,15,19,23,27,31,35,39,43-undecamethyltetratetraconta-2,6,10,14,18,22,26,30,34,38,42-undecaen-1-yl phosphate  (cytosol)
   Genes: glo:Glov_3271

44. Undecaprenyl Phosphate-Alpha-L-Ara4N Transferase (rxn22827_c), EC 2.4.2.43
   kdo2-lipid iva + Undecaprenyl phosphate alpha-L-Ara4N <-> 4'-alpha-L-Ara4N-alpha-KDO-(2->4)-alpha-KDO-(2->6)-lipid IVA + (2Z,6Z,10Z,14Z,18Z,22Z,26Z,30Z,34E,38E)-3,7,11,15,19,23,27,31,35,39,43-undecamethyltetratetraconta-2,6,10,14,18,22,26,30,34,38,42-undecaen-1-yl phosphate  (cytosol)
   Genes: glo:Glov_3271

45. Cytochrome C Oxidase (rxn33884_c), EC 1.7.2.1, 1.9.3.1
   O2 + 4 H+ + 4 Cytochrome c2+ <-> 2 H2O + 4 Cytochrome c3+  (cytosol)
   Genes: rhj:HZY79_01585 or lcj:NCTC11976_00779 or lcj:NCTC11976_00776 or lcj:NCTC11976_00777 or hhy:Halhy_4875 or boc:BG90_1134

46. tRNA containing 5-carboxymethylaminomethyl-2-thiouridine:oxygenoxidoreductase (rxn13976_c), EC 1.5.3.-
   tRNA containing cnm5s2U + H2O + O2 <-> tRNA containing 5-aminomethyl-2-thiouridine + H2O2 + Glyoxalate  (cytosol)
   Genes: lsh:CAB17_14355

47. S-adenosyl-L-methionine:tRNA 5-methylaminomethyl-2-thiouridinemethyltransferase (rxn14216_c), EC 2.1.1.61
   tRNA containing 5-aminomethyl-2-thiouridine + S-Adenosyl-L-methionine <-> tRNA containing 5-methylaminomethyl-2-thiouridylate + S-Adenosyl-homocysteine + H+  (cytosol)
   Genes: lsh:CAB17_14355

48. precorrin-6Y C5,15-methyltransferase (decarboxylating) (rxn04051_c), EC 2.1.1.132
   Cobalt-precorrin 6B + 2 S-Adenosyl-L-methionine <-> Cobalt-precorrin 8 + CO2 + 2 S-Adenosyl-homocysteine + H+  (cytosol)
   Genes: pbq:C3V37_02295

49. (FeFe)-hydrogenase (rxn35454_c), EC 1.12.7.2, 1.12.99.-
   2 Reducedferredoxin + 2 H+ <-> 2 Oxidizedferredoxin + H2  (cytosol)
   Genes: emi:Emin_1130 or barc:AOA65_1904 or thg:TCELL_1277 or mif:Metin_0383

50. rxn41598_c, EC 1.18.6.2
   12 Reduced-ferredoxins + 40 H2O + 40 ATP + N2 <-> 12 Oxidized-ferredoxins + 40 ADP + 40 Phosphate + 2 NH3 + 26 H+ + 3 H2  (cytosol)

51. 3'(2'),5'-BISPHOSPHATE-NUCLEOTIDASE-RXN (rxn32810_c), EC 3.1.3.7
   Adenosine 3-5-bisphosphate + H2O -> Phosphate + AMP  (cytosol)
   Genes: lcj:NCTC11976_02394 or kst:KSMBR1_2007 or dal:Dalk_2742

52. glutathione-disulfide reductase (rxn34789_c), EC 1.8.1.7
   NADH + H+ + Oxidized glutathione <-> NAD + 2 GSH  (cytosol)
   Genes: mzh:Mzhil_1631 or llm:llmg_2331 or lcj:NCTC11976_03179

53. L-Phenylalanine,Tetrahydrobiopterin:Oxygen Oxidoreductase(4-Hydroxylating) (rxn04989_c), EC 1.14.16.1
   O2 + L-Phenylalanine + Tetrahydrobiopterin -> 4a-Hydroxytetrahydrobiopterin + L-Tyrosine  (cytosol)
   Genes: lcj:NCTC11976_03214

54. 4a-hydroxytetrahydrobiopterin hydro-lyase (rxn03236_c), EC 4.2.1.96
   4a-Hydroxytetrahydrobiopterin <-> H2O + Dihydrobiopterin  (cytosol)
   Genes: lcj:NCTC11976_02691

55. rxn03282 (rxn03282_c), EC 1.1.1.1
   5beta-Cholestane-3alpha,7alpha,26-triol + NAD <-> 3alpha,7alpha-Dihydroxy-5beta-cholestan-26-al + NADH + H+  (cytosol)
   Genes: rpc:RPC_2974 or ret:RHE_CH02884 or std:SPPN_10495 or esi:Exig_1536

56. 3alpha,7alpha-Dihydroxy-5beta-cholestan-26-al:NAD+ oxidoreductase (rxn33557_c), EC 1.2.1.3
   H2O + NAD + 3alpha,7alpha-Dihydroxy-5beta-cholestan-26-al <-> 3alpha,7alpha-Dihydroxy-5beta-cholestanate + NADH + 2 H+  (cytosol)
   Genes: sld:T261_0279 or lcj:NCTC11976_03022 or lcj:NCTC11976_02015 or six:BSY16_73

57. Atp:L-Selenomethione S-Adenosyltransferase (rxn03264_c), EC 2.5.1.6
   Selenomethionine + H2O + ATP <-> Se-Adenosylselenomethionine + Phosphate + PPi + H+  (cytosol)
   Genes: lcj:NCTC11976_03040

58. 4-Carboxy-2-oxo-3-hexenedioate delta2,delta4-2-oxo,delta3-isomerase (rxn03092_c), EC 5.3.3.10
   4-Carboxy-2-oxo-3-hexenedioate <-> 4-Carboxy-2-hydroxyhexa-2,4-dienedioate  (cytosol)
   Genes: lok:Loa_02011

59. 2-Methyl-3-oxopropanoate:NAD+ oxidoreductase (CoA-propanoylating) (rxn00671_c), EC 1.2.1.27
   3-Oxo-2-methylpropanoate + NAD + CoA <-> NADH + CO2 + Propionyl-CoA  (cytosol)
   Genes: lcj:NCTC11976_00500

60. (5-L-Glutamyl)-Peptide:Se-Methylselenocysteine 5-Glutamyltransferase (rxn06817_c), EC 2.3.2.2
   Se-Methylselenocysteine + (5-L-Glutamyl)-peptide <-> 5-L-Glutamyl-Se-methylselenocysteine + Peptide  (cytosol)
   Genes: lcj:NCTC11976_00200

61. gamma-glutamyltranspeptidase family protein (rxn31675_c), EC 2.3.2.2
   Leukotriene C4 + H2O <-> LTD4 + 2-Aminoglutaric acid  (cytosol)
   Genes: lcj:NCTC11976_00200

62. Gamma Glutamyl Beta Aminopropiononitrile Amidohydrolase (rxn31443_c)
   2-Aminoglutaric acid + H+ + L-3-Cyanoalanine -> gamma-Glutamyl-3-aminopropiononitrile + H2O + CO2  (cytosol)
   Genes: lcj:NCTC11976_00200

63. 4-(phosphonooxy)threonine:NAD oxidoreductase (rxn11663_c), EC 1.1.1.262
   NAD + 4-(Phosphonooxy)-threonine -> NADH + CO2 + 3-Amino-2-oxopropyl phosphate  (cytosol)
   Genes: rhj:HZY79_12550 or lcj:NCTC11976_01070

64. Plastoquinol:oxidized-plastocyanin oxidoreductase (rxn12059_c), EC 1.10.9.1
   Plastoquinol-9 + 2 Oxidized plastocyanin <-> Plastoquinone A + 2 Reduced plastocyanin + 2 H+  (cytosol)
   Genes: deu:DBW_2723

65. Plastoquinol:oxidized-plastocyanin oxidoreductase (rxn11995_c), EC 1.10.9.1
   Plastoquinol-1 + 2 Oxidized plastocyanin <-> Plastoquinone-1 + 2 H+ + 2 Reduced plastocyanin  (cytosol)
   Genes: deu:DBW_2723

66. Histidinol dehydrogenase (rxn28381_c), EC 1.1.1.23
   H2O + 2 NAD + L-Histidinol <-> 2 NADH + 3 H+ + L-Histidine  (cytosol)
   Genes: lcj:NCTC11976_02565

67. Cyanoglycoside glucohydrolase (rxn32425_c), EC 3.2.1.21
   Cyanoglycoside + H2O <-> Cyanohydrin + D-Glucose  (cytosol)
   Genes: lxy:O159_27230 or salh:HMF8227_00894

68. Acylphosphatase (rxn34191_c), EC 3.6.1.7
   1,3-Bisphospho-D-glycerate + H2O -> Phosphate + H+ + 3-Phosphoglycerate  (cytosol)
   Genes: pecq:AD017_30410 or lcj:NCTC11976_01834

69. [enzyme]-S-sulfanylcysteine:tRNA-uridine sulfurtransferase(ATP-hydrolysing) (rxn14132_c), EC 2.8.1.4
   tRNA uridine + C15812 + ATP <-> tRNA containing s2U + C15811 + PPi + AMP  (cytosol)
   Genes: lcj:NCTC11976_02452

70. rxn03431 (rxn03431_c), EC 1.1.2.8
   NA 1986 + Pyrroloquinoline-quinone -> PQQH2 + 2-Propyn-1-al  (cytosol)
   Genes: sphr:BSY17_4000

71. 2-Propyn-1-al:NAD+ oxidoreductase (rxn32956_c), EC 1.2.1.3
   2-Propyn-1-al + H2O + NAD <-> Propynoate + NADH + 2 H+  (cytosol)
   Genes: sld:T261_0279 or lcj:NCTC11976_03022 or lcj:NCTC11976_02015 or six:BSY16_73

72. Dihydrolipoamide Dehydrogenase (rxn38078_c), EC 1.8.1.4
   NAD + Dihydrolipoamide <-> NADH + H+ + Lipoamide  (cytosol)
   Genes: suld:B5M07_04910 or ltr:EVS81_12855 or lcj:NCTC11976_02374

73. 3-Methyl-2-Oxobutanoate:Lipoamide Oxidoreductase(Decarboxylating And Acceptor-2-Methylpropanoylating) (rxn30541_c), EC 1.2.4.4
   3-Methyl-2-oxobutanoate + Lipoamide + H+ -> S-(2-Methylpropionyl)-dihydrolipoamide + CO2  (cytosol)
   Genes: sta:STHERM_c19760 or lcj:NCTC11976_01391 or rtr:RTCIAT899_CH13570 or nba:CUN60_05185 or phm:PSMK_10410

74. 2-oxoisovalerate dehydrogenase, putative / 3-methyl-2-oxobutanoate dehydrogenase, putative / branched-chain alpha-keto acid dehydrogenase E1 alpha subunit, putative (rxn31250_c), EC 1.2.4.4
   2-Oxo-3-methylvalerate + H+ + Lipoamide <-> S-(2-Methylbutanoyl)-dihydrolipoamide + CO2  (cytosol)
   Genes: sta:STHERM_c19760 or lcj:NCTC11976_01391 or rtr:RTCIAT899_CH13570 or nba:CUN60_05185 or phm:PSMK_10410

75. PYRUVATEDECARB-RXN (rxn38276_c), EC 1.2.4.1
   Pyruvate + H+ + Lipoamide -> CO2 + S-Acetyldihydrolipoamide  (cytosol)
   Genes: lcj:NCTC11976_02164 or llo:LLO_1761 or llo:LLO_1518

76. Glucose 6-Phosphate Dehydrogenase (G6P-A) (rxn35355_c), EC 1.1.1.49
   NADP + 6-O-phosphonato-alpha-D-glucopyranose <-> NADPH + H+ + 6-phospho-D-glucono-1-5-lactone  (cytosol)
   Genes: lcj:NCTC11976_00050

77. xylitol:oxygen oxidoreductase (rxn04950_c), EC 1.1.3.41
   Xylitol + O2 -> Xylose + H2O2  (cytosol)
   Genes: strf:ASR50_28020

78. Nicotinate Nucleotide Pyrophosphate Phosphoribosyltransferase Carboxylating (rxn31437_c)
   H+ + 5 PRPP + 3 Quinolinate -> 6 PPi + 13 CO + 3 Nicotinate ribonucleotide  (cytosol)
   Genes: lcj:NCTC11976_02783

79. Udp Glucose Nad 6 Oxidoreductase (rxn31394_c)
   H2O + NAD + UDP-glucose -> NADH + 4 H+ + UDPglucuronate  (cytosol)
   Genes: sdf:ACG33_04855

80. Purine-Nucleoside:Phosphate Ribosyltransferase (rxn01684_c), EC 2.4.2.1
   Purine + Ribose 1-phosphate -> Nebularine + Phosphate  (cytosol)
   Genes: apv:Apar_0977

81. Protein N6 Octanoyl Lysine Sulfur Sulfurtransferase (rxn31528_c)
   S-Adenosyl-L-methionine + 2 S + Protein N6-(octanoyl)lysine <-> 5'-Deoxyadenosine + Protein N6-(lipoyl)lysine + L-Methionine + H+  (cytosol)
   Genes: lcj:NCTC11976_02810

82. 2-dehydro-L-idonate:NADP+ 5-oxidoreductase (rxn15833_c), EC 1.1.1.274
   2-Dehydro-D-galactonate + NADP <-> 2,5-diketo-D-gluconate + NADPH + H+  (cytosol)
   Genes: ccau:EG346_00625

83. DNA replication (dna_rxn)
   dATP + 0.5 dCTP + TTP + 0.5 dGTP + 4 ATP + H2O -> DNA replication + 4 ADP + 4 Phosphate + PPi  (cytosol)

84. Cofactor Pool (cofactor_rxn)
   0.005 Mn2+ + 0.005 Na+ + 0.005 Ca2+ + 0.005 K+ + 0.005 BIOT + 0.005 PAN + 0.005 Pyridoxol + 0.005 Folate + 0.005 Nicotinamide + 0.005 ABEE + 0.005 Riboflavin + 0.005 Thiamin + 0.005 Co2+ + 0.005 Mg + 0.005 Fe2+ + 0.005 Cl- + 0.005 Acetyl-CoA + 0.0005 CoA + 0.0005 FAD + 0.005 NAD + 0.005 NADH + 0.005 NADP + 0.005 NADPH + 0.005 ATP + 0.005 ADP + 0.5 Phosphate + 0.005 PPi + 0.005 GTP + 0.005 GDP -> Cofactor Pool  (cytosol)

85. Sodium Pump (rxn18910_c), EC 3.6.3.9, 7.2.2.l
   3 Na+ [extracellular] + H2O [extracellular] + ATP [cytosol] + 2 K+ [extracellular] <-> ADP [cytosol] + Phosphate [cytosol] + H+ [cytosol] + 2 K+ [cytosol] + 3 Na+ [cytosol]

86. myristoyl-UDP-glucosyltransferase (monoglucosyl) (rxn10281_c)
   UDP-glucose + 1,2-Diacyl-sn-glycerol ditetradecanoyl <-> Monoglucosyl-1,2 dimyristoylglycerol + UDP  (cytosol)

87. myristoyl-UDP-glucosyltransferase (diglucosyl) (rxn10272_c)
   UDP-glucose + Monoglucosyl-1,2 dimyristoylglycerol <-> Diglucosyl-1,2 dimyristoylglycerol + UDP  (cytosol)

88. palmitoyl-UDP-glucosyltransferase (monoglucosyl) (rxn10280_c)
   1,2-Diacyl-sn-glycerol dihexadecanoyl + UDP-glucose <-> Monoglucosyl-1,2 dipalmitoylglycerol + UDP  (cytosol)

89. palmitoyl-UDP-glucosyltransferase (diglucosyl) (rxn10271_c)
   UDP-glucose + Monoglucosyl-1,2 dipalmitoylglycerol <-> Diglucosyl-1,2 dipalmitoylglycerol + UDP  (cytosol)

90. RNA transcription (rna_rxn)
   0.5 CTP + 0.5 UTP + 2 ATP + 0.5 GTP + H2O -> RNA transcription + 2 ADP + 2 Phosphate + PPi  (cytosol)

91. diacylglycerol kinase (n-C16:0) (rxn34879_c), EC 2.7.1.107
   ATP + 1,2-Diacyl-sn-glycerol dihexadecanoyl <-> 1,2-dihexadecanoyl-sn-glycerol 3-phosphate + ADP  (cytosol)

92. CDP-diacylglycerol synthetase (n-C16:0) (rxn08309_c), EC 2.7.7.41
   CTP + 1,2-dihexadecanoyl-sn-glycerol 3-phosphate <-> PPi + H+ + CDP-1,2-dihexadecanoylglycerol  (cytosol)

93. Fatty acid oxidation (n-C16:0) (rxn10104_c)
   7 NADH + PPi + AMP + 8 Acetyl-CoA + 8 H+ + 7 FADH2 -> 7 H2O + ATP + 7 NAD + 8 CoA + 7 FAD + Palmitate  (cytosol)

94. rxn40643_c, EC 1.14.14.47
   3 Reduced-flavodoxins + 4 O2 + 2 L-Arginine + 4 H+ <-> 2 NO + 3 Oxidized-flavodoxins + 4 H2O + 2 Citrulline  (cytosol)

95. Hydrogen selenide:NADP+ oxidoreductase (rxn06418_c), EC 1.8.1.2
   3 H2O + 3 NADPH + Selenide <-> 3 NADP + 10 H+ + Selenite  (cytosol)

96. Acetyl-Coa Carboxylase (Biotin-Dependent) (rxn34705_c), EC 6.4.1.2
   Carboxybiotin-carboxyl-carrier protein + Acetyl-CoA <-> Holo-[carboxylase] + Malonyl-CoA  (cytosol)
   Genes: lcj:NCTC11976_02803 or lcj:NCTC11976_02004

97. B-Ketoacyl Synthetase (Octadecanoate) (rxn10029_c)
   16 NADPH + Acetyl-CoA + 23 H+ + 8 Malonyl-CoA -> 7 H2O + 16 NADP + 9 CoA + 8 CO2 + ocdca  (cytosol)

98. biotin carboxylase (rxn34708_c), EC 6.3.4.14
   ATP + H2CO3 + Holo-[carboxylase] <-> ADP + Phosphate + H+ + Carboxybiotin-carboxyl-carrier protein  (cytosol)
   Genes: lcj:NCTC11976_03284

99. ethanol:quinone oxidoreductase (rxn16323_c), EC 1.1.5.5
   Ethanol + Q <-> Acetaldehyde + QH2  (cytosol)
   Genes: buz:AYM40_24795

100. ubiquinol:O2 oxidoreductase (rxn16346_c), EC 1.10.3.10, 1.10.3.11
   O2 + 2 QH2 <-> 2 H2O + 2 Q  (cytosol)
   Genes: lib:E4T55_11910